KBase model GCF_000202835.1: Lysine degradation
Organism: Acidiphilium multivorum AIU301
6 reactions and 7 genes.
The model file names no subsystems; reactions are grouped by the subsystem or pathway that their identifiers have in BiGG, VMH, KEGG or MetaCyc, so a group may be only a fragment of its pathway.

reaction | equation | compartment | EC | gene rule | PMID
rxn01729_c0: glutarate-semialdehyde:NAD+ oxidoreductase | H2O + NAD + 5-Oxopentanoate → NADH + 2 H+ + Glutarate | cytosol | 1.2.1.20 | ACMV_RS01480 | -
rxn02916_c0: 6-Amino-2-oxohexanoate cyclation | 2-Oxo-6-aminocaproate → H2O + H+ + delta1-Piperideine-2-carboxylate | cytosol | - | - | -
rxn00321_c0: L-Lysine 2,3-aminomutase | L-Lysine ⇌ L-beta-Lysine | cytosol | 5.4.3.2 | ACMV_RS13435 | -
rxn00868_c0: Butanoyl-CoA:(acceptor) 2,3-oxidoreductase | NADH + H+ + Crotonyl-CoA → NAD + Butyryl-CoA | cytosol | 1.3.1.44, 1.3.8.1 | ACMV_RS06445 and ACMV_RS14415 and ACMV_RS07960 | -
rxn00312_c0: L-Lysine:oxygen 2-oxidoreductase (decarboxylating) | O2 + L-Lysine → H2O + CO2 + 5-Aminopentanamide | cytosol | 1.13.12.2 | ACMV_RS14875 | -
rxn01630_c0: 5-Aminopentanamide amidohydrolase | H2O + 5-Aminopentanamide → NH3 + 5-Aminopentanoate | cytosol | 3.5.1.30 | ACMV_RS05620 | -